Pyrimidine metabolism in Chlamydia trachomatis IU888
Subsystem of 1260223.3 (emmamglass/PATHGENN), a genome-scale metabolic model of Chlamydia trachomatis IU888. It holds 37 reactions and 20 genes.
The model file names no subsystems; reactions are grouped by the subsystem or pathway that their identifiers have in BiGG, VMH, KEGG or MetaCyc, so a group may be only a fragment of its pathway.
Gene identifiers with a prefix, such as pca:Pcar_1432, appear to be sequence matches in KEGG and can belong to other species.

1. Udpglucose Pyrophosphohydrolase (rxn29978_c), EC 3.6.1.45, 3.6.1.8, 3.6.1.9
   UDP-glucose + H2O => 2 H+ + Glucose-1-phosphate + UMP  (cytosol)
   Genes: pca:Pcar_1432

2. Rxnqt-4150 (rxn31059_c), EC 3.1.3.5
   H2O + UMP => Phosphate + Uridine  (cytosol)
   Genes: ibu:IB211_02952c or ctr:CT_218

3. Cytidine Deaminase (rxn33463_c), EC 3.5.4.5
   Cytidine + H2O + H+ <=> Uridine + NH3  (cytosol)
   Genes: dau:Daud_2046

4. Ump Kinase (rxn32095_c), EC 2.7.4.14, 2.7.4.22, 2.7.4.4
   ATP + H+ + UMP <=> ADP + UDP  (cytosol)
   Genes: ctrd:SOTOND1_00479 or ctg:E11023_03575

5. ATP:UDP phosphotransferase (rxn33550_c), EC 2.7.4.6
   ATP + UDP <=> ADP + UTP  (cytosol)
   Genes: cra:CTO_0548

6. CTP aminohydrolase (rxn00407_c), EC 3.5.4.13
   H2O + CTP + H+ <=> NH3 + UTP  (cytosol)
   Genes: ctrd:SOTOND1_00042

7. Uridine triphosphate pyrophosphohydrolase (rxn00463_c), EC 3.6.1.19, 3.6.1.8
   H2O + UTP => PPi + 2 H+ + UMP  (cytosol)
   Genes: pca:Pcar_1432

8. CTP synthase (rxn33242_c), EC 6.3.4.2
   H2O + ATP + L-Glutamine + UTP => ADP + Phosphate + L-Glutamate + CTP + 2 H+  (cytosol)
   Genes: hhm:BN341_18130 or ctg:E11023_00945

9. Ctp Diphosphohydrolase (Diphosphate-Forming) (rxn00367_c), EC 3.6.1.-, 3.6.1.65, 3.6.1.8
   CTP + H2O => PPi + CMP + 2 H+  (cytosol)
   Genes: pca:Pcar_1432

10. ATP:CDP phosphotransferase (rxn32981_c), EC 2.7.4.6
   ATP + CDP <=> ADP + CTP  (cytosol)
   Genes: cra:CTO_0548

11. Utp:Ammonia Ligase (Adp-Forming) (rxn32058_c), EC 6.3.4.2
   ATP + NH3 + UTP => ADP + Phosphate + CTP + 2 H+  (cytosol)
   Genes: hhm:BN341_18130 or ctg:E11023_00945

12. Atp:2'-Deoxy-5-Hydroxymethylcytidine-5'-Diphosphate Phosphotransferase (rxn00107_c), EC 2.7.4.6
   2'-Deoxy-5-hydroxymethylcytidine-5'-diphosphate + ATP <=> 2'-Deoxy-5-hydroxymethylcytidine-5'-triphosphate + ADP  (cytosol)
   Genes: cra:CTO_0548

13. 5'-Nucleotidase (Dcmp) (rxn29952_c), EC 3.1.3.-, 3.1.3.5
   dCMP + H2O => Phosphate + Deoxycytidine  (cytosol)
   Genes: ibu:IB211_02952c or ctr:CT_218

14. Deoxycytidine aminohydrolase (rxn01800_c), EC 3.5.4.14, 3.5.4.5
   Deoxycytidine + H2O + H+ <=> Deoxyuridine + NH3  (cytosol)
   Genes: dau:Daud_2046

15. 2',3'-Cyclic UMP 3'-nucleotidohydrolase (rxn19341_c), EC 3.1.4.16
   2',3'-Cyclic UMP + H2O <=> 3'-UMP + H+  (cytosol)
   Genes: ibu:IB211_02952c

16. 3'-nucleotidase (3'-UMP) (rxn17767_c), EC 3.1.3.6
   H2O + 3'-UMP => Phosphate + Uridine  (cytosol)
   Genes: ibu:IB211_02952c

17. Cytidine-5'-Monophosphate Phosphohydrolase (rxn32982_c), EC 3.1.3.5, 3.1.3.91
   H2O + CMP => Phosphate + Cytidine  (cytosol)
   Genes: ibu:IB211_02952c or ctr:CT_218

18. 2',3'-Cyclic CMP 3'-nucleotidohydrolase (rxn19340_c), EC 3.1.4.16
   2',3'-Cyclic CMP + H2O <=> 3'-CMP + H+  (cytosol)
   Genes: ibu:IB211_02952c

19. 3'-nucleotidase (3'-cMP) (rxn17766_c), EC 3.1.3.6
   H2O + 3'-CMP => Phosphate + Cytidine  (cytosol)
   Genes: ibu:IB211_02952c

20. Cytidylate Kinase (rxn27766_c), EC 2.7.4.14, 2.7.4.25
   ATP + CMP + H+ <=> ADP + CDP  (cytosol)
   Genes: ctrd:SOTOND1_00479

21. 2'-Deoxycytidine diphosphate:oxidized-thioredoxin 2'-oxidoreductase (rxn30430_c), EC 1.17.4.1
   CDP + trdrd <=> dCDP + H2O + trdox  (cytosol)
   Genes: ctrd:SOTOND1_00886 or ctrd:SOTOND1_00887

22. Dcdp Phosphotransferase (rxn32308_c), EC 2.7.4.6
   ATP + dCDP <=> ADP + dCTP  (cytosol)
   Genes: cra:CTO_0548

23. Dctp Deaminase (rxn32567_c), EC 3.5.4.13
   dCTP + H2O + H+ <=> dUTP + NH3  (cytosol)
   Genes: ctrd:SOTOND1_00042

24. Dudp Phosphotransferase (rxn33340_c), EC 2.7.4.6
   ATP + dUDP <=> ADP + dUTP  (cytosol)
   Genes: cra:CTO_0548

25. Dutp Pyrophosphatase (rxn32257_c), EC 3.6.1.19, 3.6.1.23
   H2O + dUTP => PPi + 2 H+ + dUMP  (cytosol)
   Genes: ctr:CT_292 or ctr:CT_606

26. 5,10-Methylenetetrahydrofolate,Nadph:Dump C-Methyltransferase (rxn04464_c), EC 2.1.1.148
   dUMP + FADH2 + 5-10-Methylenetetrahydrofolate <=> FAD + dTMP + Tetrahydrofolate  (cytosol)
   Genes: tai:Taci_0819

27. 5'-nucleotidase (dTMP) (rxn29955_c), EC 3.1.3.35, 3.1.3.5
   H2O + dTMP => Thymidine + Phosphate  (cytosol)
   Genes: ibu:IB211_02952c or ctr:CT_218

28. Thymidylate Kinase (rxn33672_c), EC 2.7.4.12, 2.7.4.13, 2.7.4.9
   ATP + H+ + dTMP <=> ADP + dTDP  (cytosol)
   Genes: ctrd:SOTOND1_00194

29. Dtdp Phosphotransferase (rxn32898_c), EC 2.7.4.6
   dTDP + ATP <=> TTP + ADP  (cytosol)
   Genes: cra:CTO_0548

30. 5'-Nucleotidase (Dump) (rxn29956_c), EC 3.1.3.5
   H2O + dUMP => Phosphate + Deoxyuridine  (cytosol)
   Genes: ibu:IB211_02952c or ctr:CT_218

31. ATP:dUMP phosphotransferase (rxn30447_c), EC 2.7.4.4, 2.7.4.9
   ATP + H+ + dUMP <=> ADP + dUDP  (cytosol)
   Genes: ctrd:SOTOND1_00194

32. 2'-Deoxyuridine 5'-diphosphate:oxidized-thioredoxin (rxn30431_c), EC 1.17.4.1
   trdrd + UDP <=> dUDP + trdox + H2O  (cytosol)
   Genes: ctrd:SOTOND1_00886 or ctrd:SOTOND1_00887

33. Thioredoxin Reductase (Nadph) (rxn32758_c), EC 1.6.4.5, 1.8.1.9
   NADPH + H+ + trdox <=> NADP + trdrd  (cytosol)
   Genes: rha:RHA1_ro08878 or cto:CTL2C_606

34. Cytidylate Kinase (rxn28376_c), EC 2.7.4.14, 2.7.4.25
   ATP + H+ + dCMP <=> ADP + dCDP  (cytosol)
   Genes: ctrd:SOTOND1_00479

35. P1,P4-Bis(5'-Uridyl)-Tetraphosphate Uridylohydrolase (rxn00714_c), EC 3.6.1.17
   UppppU + H2O => UTP + H+ + UMP  (cytosol)
   Genes: wch:wcw_1373

36. 5,6-Dihydrouracil:NAD+ oxidoreductase (rxn00719_c), EC 1.3.1.1
   Hydrouracil + NAD <=> Uracil + NADH + H+  (cytosol)
   Genes: aar:Acear_0460

37. 5,6-Dihydrothymine:NAD+ oxidoreductase (rxn01027_c), EC 1.3.1.1
   Dihydrothymine + NAD <=> Thymine + NADH + H+  (cytosol)
   Genes: aar:Acear_0460

Genes: ctrd:SOTOND1_00886, ctrd:SOTOND1_00887, ctrd:SOTOND1_00042, rha:RHA1_ro08878, cto:CTL2C_606, pca:Pcar_1432, dau:Daud_2046, cra:CTO_0548, tai:Taci_0819, hhm:BN341_18130, ctg:E11023_00945, ibu:IB211_02952c, ctr:CT_218, ctrd:SOTOND1_00479, ctg:E11023_03575, ctrd:SOTOND1_00194, ctr:CT_292, ctr:CT_606, wch:wcw_1373, aar:Acear_0460